Pseudomonas_aeruginosa_W45909_SEED_model (liaochen1988/Source_code_for_Pseudomonas_Metabolomics_Paper): Limonene and pinene degradation
Organism: Pseudomonas aeruginosa
3 reactions and 2 genes.
The model file names no subsystems; reactions are grouped by the subsystem or pathway that their identifiers have in BiGG, VMH, KEGG or MetaCyc, so a group may be only a fragment of its pathway.

1. trans-2-Methyl-5-isopropylhexa-2,5-dienal dehydrogenase, EC 1.2.1.-
   H2O + NAD + trans-2-Methyl-5-isopropylhexa-2,5-dienal ⇌ NADH + 2 H+ + trans-2-Methyl-5-isopropylhexa-2,5-dienoic acid  (cytosol_0)
   Genes: fig|287.6636.peg.1976

2. cis-2-Methyl-5-isopropylhexa-2,5-dienal dehydrogenase, EC 1.2.1.-
   H2O + NAD + cis-2-Methyl-5-isopropylhexa-2,5-dienal ⇌ NADH + 2 H+ + cis-2-Methyl-5-isopropylhexa-2,5-dienoic acid  (cytosol_0)
   Genes: fig|287.6636.peg.1976

3. 3-Isopropylbut-3-enoyl-CoA thioesterase, EC 3.1.2.-
   H2O + 3-Isopropylbut-3-enoyl-CoA ⇌ CoA + 2 H+ + 3-Isopropylbut-3-enoic acid  (cytosol_0)
   Genes: fig|287.6636.peg.1411